# Cardiolipin Biosynthesis CL(i-14:0/i-12:0/a-21:0/i-22:0)[rac] (SMP0377433)

Organism: Homo sapiens
Category: Metabolite Pathway / Metabolic

## Description
Cardiolipin (CL) is an important component of the inner mitochondrial membrane where it constitutes about 20% of the total lipid composition. It is essential for the optimal function of numerous enzymes that are involved in mitochondrial energy metabolism (Wikipedia). Cardiolipin biosynthesis occurs mainly in the mitochondria, but there also exists an alternative synthesis route for CDP-diacylglycerol that takes place in the endoplasmic reticulum. This second route may supplement this pathway. All membrane-localized enzymes are coloured dark green in the image. First, dihydroxyacetone phosphate (or glycerone phosphate) from glycolysis is used by the cytosolic enzyme glycerol-3-phosphate dehydrogenase [NAD(+)] to synthesize sn-glycerol 3-phosphate. Second, the mitochondrial outer membrane enzyme glycerol-3-phosphate acyltransferase esterifies an acyl-group to the sn-1 position of sn-glycerol 3-phosphate to form 1-acyl-sn-glycerol 3-phosphate (lysophosphatidic acid or LPA). Third, the enzyme 1-acyl-sn-glycerol-3-phosphate acyltransferase converts LPA into phosphatidic acid (PA or 1,2-diacyl-sn-glycerol 3-phosphate) by esterifying an acyl-group to the sn-2 position of the glycerol backbone. PA is then transferred to the inner mitochondrial membrane to continue cardiolipin synthesis. Fourth, magnesium-dependent phosphatidate cytidylyltransferase catalyzes the conversion of PA into CDP-diacylglycerol. Fifth, CDP-diacylglycerol--glycerol-3-phosphate 3-phosphatidyltransferase synthesizes phosphatidylglycerophosphate (PGP). Sixth, phosphatidylglycerophosphatase and protein-tyrosine phosphatase dephosphorylates PGP to form phosphatidylglycerol (PG). Last, cardiolipin synthase catalyzes the synthesis of cardiolipin by transferring a phosphatidyl group from a second CDP-diacylglycerol to PG. It requires a divalent metal cation cofactor.

## Proteins
Glycerol-3-phosphate dehydrogenase [NAD(+)], cytoplasmic (GPD1, P21695); 1-Acyl-sn-glycerol-3-phosphate acyltransferase epsilon (AGPAT5, Q9NUQ2); Phosphatidate cytidylyltransferase 2 (CDS2, O95674); CDP-diacylglycerol--glycerol-3-phosphate 3-phosphatidyltransferase, mitochondrial (PGS1, Q32NB8); Phosphatidylglycerophosphatase and protein-tyrosine phosphatase 1 (PTPMT1, Q8WUK0); Cardiolipin synthase (CRLS1, Q9UJA2); Glycerol-3-phosphate acyltransferase

## Genes in the diagram
GPAM

## Metabolites
CDP-DG(a-21:0/i-22:0); CDP-DG(i-14:0/i-12:0); Coenzyme A; Cytidine monophosphate; Cytidine triphosphate; Dihydroxyacetone phosphate; Glycerol 3-phosphate; Hydrogen Ion; Isododecanoyl-CoA; Isotetradecanoyl-CoA; LysoPA(i-14:0/0:0); NAD; NADH; PA(i-14:0/i-12:0); PG(16:0/16:0); PGP(i-14:0/i-12:0); Phosphate; Pyrophosphate; Water

## Reactions among these elements
1. Dihydroxyacetone phosphate + NADH => Glycerol 3-phosphate + NAD; catalyst: Glycerol-3-phosphate dehydrogenase [NAD(+)], cytoplasmic (GPD1)
2. Isotetradecanoyl-CoA + Glycerol 3-phosphate => Coenzyme A + LysoPA(i-14:0/0:0); catalyst: Glycerol-3-phosphate acyltransferase (GPAM)
3. LysoPA(i-14:0/0:0) + Isododecanoyl-CoA => PA(i-14:0/i-12:0) + Coenzyme A; catalyst: 1-Acyl-sn-glycerol-3-phosphate acyltransferase epsilon (AGPAT5)
4. Cytidine triphosphate + PA(i-14:0/i-12:0) => Pyrophosphate + CDP-DG(i-14:0/i-12:0); catalyst: Phosphatidate cytidylyltransferase 2 (CDS2)
5. CDP-DG(i-14:0/i-12:0) + Glycerol 3-phosphate => PGP(i-14:0/i-12:0) + Cytidine monophosphate; catalyst: CDP-diacylglycerol--glycerol-3-phosphate 3-phosphatidyltransferase, mitochondrial (PGS1)

## References
PMID 16678169, PMID 21173190, PMID 22409430, PMID 18238778, PMID 16460752, PMID 24549054, PMID 7772607, PMID 14702039, PMID 17974005